THF recycling in Arabidopsis thaliana
Subsystem of Arnold2014_fum2_Cntl_Loopless (HAHerrmann/FluxSamplingCol0Fum2), a genome-scale metabolic model of Arabidopsis thaliana. It holds 3 reactions and 4 genes.

1. For dehydrogenase, EC 1.2.1.2
   CO2, carbon dioxide + NADH -> Formate + NAD+  (chloroplast)
   Genes: FDH [AT5G14780] Closed in the default model.

2. For-THF ligase, EC 6.3.4.3
   Formate + 5,6,7,8-Tetrahydrofolate + H+, proton + ATP -> 10-Formyltetrahydrofolate + ADP + Orthophosphate  (chloroplast)
   Genes: THFS [AT1G50480] Closed in the default model.

3. Dihydrofolate reductase, EC 1.5.1.3
   NADPH + Dihydrofolate -> NADP+ + 5,6,7,8-Tetrahydrofolate  (cytosol)
   Genes: AT2G21550 or THY-1 [AT2G16370] Closed in the default model.